One subsystem of Path2Models BMID000000142239, a genome-scale metabolic model of Prevotella dentalis (strain ATCC 49559 / DSM 3688 / JCM 13448 / NCTC 12043 / ES 2772): 6 reactions and 11 genes.
The model assigns no subsystems; reactions are grouped by the KEGG pathway of their KEGG reaction, so a group may be only a fragment of its pathway. Arrows are two-way because the pipeline did not curate directions.

- H(+) + ADP + phosphate + UDP-N-acetylmuramoyl-L-alanyl-D-glutamate(4-) ⇌ UDP-N-acetylmuramoyl-L-alaninate(3-) + ATP + D-glutamate in the intracellular. UDP-N-acetylmuramoyl-L-alanine:D-glutamate ligase(ADP-forming) (EC 6.3.2.9), encoded by Prede_0101.
- L-glutamate ⇌ D-glutamate in the intracellular. glutamate racemase (EC 5.1.1.3), encoded by Prede_1290.
- H(+) + UDP-N-acetylmuramoyl-L-alaninate(3-) + ADP + phosphate ⇌ ATP + L-alanine zwitterion + UDP-N-acetyl-alpha-D-muramate in the intracellular. UDP-N-acetylmuramate:L-alanine ligase (ADP-forming) (EC 6.3.2.8), encoded by Prede_0098.
- H2O + L-glutamine zwitterion ⇌ NH4(+) + L-glutamate in the intracellular. L-Glutamine amidohydrolase (EC 1.4.1.13, 1.4.7.1, 3.5.1.2, 3.5.1.38, 4.3.3.6, 6.3.5.4, 6.3.5.5), encoded by Prede_1162 or Prede_1543.
- H2O + NADP(+) + L-glutamate ⇌ H(+) + NH4(+) + 2-oxoglutarate + NADPH in the intracellular. L-Glutamate:NADP+ oxidoreductase (deaminating) (EC 1.4.1.13, 1.4.1.2, 1.4.1.3, 1.4.1.4), encoded by Prede_0268 or Prede_0792 or Prede_0298 or Prede_0536 or Prede_0787 or Prede_1640.
- H2O + NAD(+) + L-glutamate ⇌ H(+) + NADH(2-) + NH4(+) + 2-oxoglutarate in the intracellular. L-glutamate:NAD+ oxidoreductase (deaminating) (EC 1.4.1.2, 1.4.1.3, 1.4.1.4), encoded by Prede_0268 or Prede_0792 or Prede_0298 or Prede_0536 or Prede_0787 or Prede_1640.

Subsystem: D-Glutamine and D-glutamate metabolism